Metabolic pathways - Burkholderia thailandensis MSMB59 (part 10 of 10)
KEGG pathway btv01100
Organism: Burkholderia thailandensis MSMB59 (Prokaryotes > Bacteria > Betaproteobacteria > Burkholderia)
Genes are placed on KEGG's reference pathway by orthology. The organism may not use every step.
Only part of this genome's gene assignments is listed here.

## Further reactions
(3R)-3-Hydroxyacyl-[acyl-carrier protein] <=> trans-2,3-Dehydroacyl-[acyl-carrier protein]. (3R)-3-Hydroxyacyl-[acyl-carrier protein] <=> trans-2,3-Dehydroacyl-[acyl-carrier protein] + H2O (R10208, EC 4.2.1.59). Catalysed by 3-hydroxyacyl-[acyl-carrier-protein] dehydratase: fabZ.
UDP-N-acetylmuramoyl-L-alanine <=> UDP-N-acetylmuramoyl-L-alanyl-D-glutamate. ATP + UDP-N-acetylmuramoyl-L-alanine + D-Glutamate <=> ADP + Orthophosphate + UDP-N-acetylmuramoyl-L-alanyl-D-glutamate (R02783, EC 6.3.2.9). Catalysed by UDP-N-acetylmuramoylalanine--D-glutamate ligase: murD (BTHA_904).
UDP-N-acetylmuramoyl-L-alanyl-gamma-D-glutamyl-L-lysine <=> UDPMurNAc(oyl-L-Ala-D-gamma-Glu-L-Lys-D-Ala-D-Ala). ATP + UDP-N-acetylmuramoyl-L-alanyl-gamma-D-glutamyl-L-lysine + D-Alanyl-D-alanine <=> ADP + Orthophosphate + UDPMurNAc(oyl-L-Ala-D-gamma-Glu-L-Lys-D-Ala-D-Ala) (R04573, EC 6.3.2.10). Catalysed by UDP-N-acetylmuramoyl-tripeptide--D-alanyl-D-alanine ligase: murF.
UDPMurNAc(oyl-L-Ala-D-gamma-Glu-L-Lys-D-Ala-D-Ala) <=> MurAc(oyl-L-Ala-D-gamma-Glu-L-Lys-D-Ala-D-Ala)-diphospho-undecaprenol. UDPMurNAc(oyl-L-Ala-D-gamma-Glu-L-Lys-D-Ala-D-Ala) + di-trans,poly-cis-Undecaprenyl phosphate <=> UMP + MurAc(oyl-L-Ala-D-gamma-Glu-L-Lys-D-Ala-D-Ala)-diphospho-undecaprenol (R05629, EC 2.7.8.13). Catalysed by phospho-N-acetylmuramoyl-pentapeptide-transferase: mraY.
MurAc(oyl-L-Ala-D-gamma-Glu-L-Lys-D-Ala-D-Ala)-diphospho-undecaprenol <=> Undecaprenyl-diphospho-N-acetylmuramoyl-(N-acetylglucosamine)-L-alanyl-gamma-D-glutamyl-L-lysyl-D-alanyl-D-alanine. MurAc(oyl-L-Ala-D-gamma-Glu-L-Lys-D-Ala-D-Ala)-diphospho-undecaprenol + UDP-N-acetyl-alpha-D-glucosamine <=> Undecaprenyl-diphospho-N-acetylmuramoyl-(N-acetylglucosamine)-L-alanyl-gamma-D-glutamyl-L-lysyl-D-alanyl-D-alanine + UDP (R05662, EC 2.4.1.227). Catalysed by UDP-N-acetylglucosamine--N-acetylmuramyl-(pentapeptide) pyrophosphoryl-undecaprenol N-acetylglucosamine transferase: murG.
XTP <=> Xanthosine 5'-phosphate. XTP + H2O <=> Xanthosine 5'-phosphate + Diphosphate (R02720, EC 3.6.1.66). Catalysed by XTP/dITP diphosphohydrolase: rdgB.
D-Sorbitol <=> L-Sorbose. D-Sorbitol + FAD <=> FADH2 + L-Sorbose (R02925, EC 1.1.99.21). Catalysed by D-sorbitol/glycerol dehydrogenase (acceptor) large subunit: polS.
Pantetheine <=> Pantetheine 4'-phosphate. ATP + Pantetheine <=> ADP + Pantetheine 4'-phosphate (R02971, EC 2.7.1.33). Catalysed by type III pantothenate kinase: coaX.
UDP-N-acetylmuramoyl-L-alanine <=> UDP-N-acetylmuramate. ATP + UDP-N-acetylmuramate + L-Alanine <=> ADP + Orthophosphate + UDP-N-acetylmuramoyl-L-alanine (R03193, EC 6.3.2.8). Catalysed by UDP-N-acetylmuramate--alanine ligase: murC (BTHA_907).
4-Trimethylammoniobutanal <=> 4-Trimethylammoniobutanoate. 4-Trimethylammoniobutanal + NAD+ + H2O <=> 4-Trimethylammoniobutanoate + NADH + H+ (R03283, EC 1.2.1.3). Catalysed by aldehyde dehydrogenase (NAD+): BTHA_2101, BTHA_3032.
3-Hydroxyphenylacetate <=> 3,4-Dihydroxyphenylacetate. 3-Hydroxyphenylacetate + Oxygen + NADH + H+ <=> 3,4-Dihydroxyphenylacetate + NAD+ + H2O (R03299, EC 1.14.14.9). Catalysed by flavin reductase (NADH): hpaC.
2-Carboxy-2,5-dihydro-5-oxofuran-2-acetate <=> 3-Carboxy-cis,cis-muconate (R03307, EC 5.5.1.2). Catalysed by 3-carboxy-cis,cis-muconate cycloisomerase: pcaB (BTHA_5047).
3-Carboxy-cis,cis-muconate <=> 3,4-Dihydroxybenzoate. 3,4-Dihydroxybenzoate + Oxygen <=> 3-Carboxy-cis,cis-muconate (R01631, EC 1.13.11.3). Catalysed by protocatechuate 3,4-dioxygenase, alpha subunit: pcaG (BTHA_4030); protocatechuate 3,4-dioxygenase, beta subunit: pcaH (BTHA_4029).
2-Carboxy-2,5-dihydro-5-oxofuran-2-acetate <=> 2-Oxo-2,3-dihydrofuran-5-acetate. 2-Carboxy-2,5-dihydro-5-oxofuran-2-acetate <=> 2-Oxo-2,3-dihydrofuran-5-acetate + CO2 (R03470, EC 4.1.1.44). Catalysed by 4-carboxymuconolactone decarboxylase: BTHA_2040, BTHA_3731, pcaC (BTHA_5045), BTHA_5116.
2',3'-Cyclic AMP <=> 3'-AMP. 2',3'-Cyclic AMP + H2O <=> 3'-AMP (R03537, EC 3.1.4.16). Catalysed by 2',3'-cyclic-nucleotide 2'-phosphodiesterase / 3'-nucleotidase: cpdB (BTHA_61).
3'-AMP <=> Adenosine. 3'-AMP + H2O <=> Adenosine + Orthophosphate (R01562, EC 3.1.3.6). Catalysed by 2',3'-cyclic-nucleotide 2'-phosphodiesterase / 3'-nucleotidase: cpdB; 5'/3'-nucleotidase: surE.
2',3'-Cyclic UMP <=> 3'-UMP. 2',3'-Cyclic UMP + H2O <=> 3'-UMP (R03538, EC 3.1.4.16). Catalysed by 2',3'-cyclic-nucleotide 2'-phosphodiesterase / 3'-nucleotidase: cpdB.
3'-UMP <=> Uridine. 3'-UMP + H2O <=> Uridine + Orthophosphate (R01877, EC 3.1.3.6). Catalysed by 2',3'-cyclic-nucleotide 2'-phosphodiesterase / 3'-nucleotidase: cpdB; 5'/3'-nucleotidase: surE.
Cyanate <=> Carbamate. Cyanate + H+ + HCO3- <=> CO2 + Carbamate (R03546, EC 4.2.1.104). Catalysed by cyanate lyase: cynS (BTHA_983).
Carbamate <=> Carbamoyl phosphate. ATP + Carbamate <=> ADP + Carbamoyl phosphate (R01395, EC 2.7.2.2, 6.3.5.5). Catalysed by carbamate kinase: arcC; carbamoyl-phosphate synthase large subunit: carB; carbamoyl-phosphate synthase small subunit: carA.
L-Selenocysteine <=> L-Alanine + Hydrogen selenide. L-Selenocysteine + Reduced acceptor <=> Hydrogen selenide + L-Alanine + Acceptor (R03599, EC 4.4.1.16). Catalysed by cysteine desulfurase / selenocysteine lyase: BTHA_1589.
Hydrogen selenide <=> Selenophosphoric acid. ATP + Hydrogen selenide + H2O <=> AMP + Selenophosphoric acid + Orthophosphate (R03595, EC 2.7.9.3). Catalysed by selenide, water dikinase: selD (BTHA_5359).
Selenophosphoric acid <=> L-Selenocysteinyl-tRNA(Sec). L-Seryl-tRNA(Sec) + Selenophosphoric acid <=> L-Selenocysteinyl-tRNA(Sec) + Orthophosphate (R08219, EC 2.9.1.1). Catalysed by L-seryl-tRNA(Ser) seleniumtransferase: selA (BTHA_4383).
Glutaminyl-tRNA <=> L-Glutamine. ATP + L-Glutamine + tRNA(Gln) <=> AMP + Diphosphate + Glutaminyl-tRNA (R03652, EC 6.1.1.18). Catalysed by glutaminyl-tRNA synthetase: glnS (BTHA_2533).
5,6-Dihydroxyindole <=> Indole-5,6-quinone. 2 5,6-Dihydroxyindole + Oxygen <=> 2 Indole-5,6-quinone + 2 H2O (R04884, EC 1.14.18.1). Catalysed by tyrosinase: melO.
Phylloquinone <=> Phylloquinol. Phylloquinone + NADH + H+ <=> Phylloquinol + NAD+ (R03816, EC 1.6.5.2). Catalysed by NAD(P)H dehydrogenase (quinone): wrbA, BTHA_631.
Glutaminyl-tRNA <=> L-Glutamyl-tRNA(Gln). Glutaminyl-tRNA + L-Glutamate + Orthophosphate + ADP <=> L-Glutamyl-tRNA(Gln) + L-Glutamine + ATP + H2O (R03905, EC 6.3.5.7). Catalysed by aspartyl-tRNA(Asn)/glutamyl-tRNA(Gln) amidotransferase subunit A: BTHA_1402, gatA (BTHA_283); aspartyl-tRNA(Asn)/glutamyl-tRNA(Gln) amidotransferase subunit B: gatB (BTHA_282); aspartyl-tRNA(Asn)/glutamyl-tRNA(Gln) amidotransferase subunit C: gatC (BTHA_284).
2',3'-Cyclic CMP <=> 3'-CMP. 2',3'-Cyclic CMP + H2O <=> 3'-CMP (R03929, EC 3.1.4.16). Catalysed by 2',3'-cyclic-nucleotide 2'-phosphodiesterase / 3'-nucleotidase: cpdB.
3'-CMP <=> Cytidine. 3'-CMP + H2O <=> Cytidine + Orthophosphate (R02370, EC 3.1.3.6). Catalysed by 2',3'-cyclic-nucleotide 2'-phosphodiesterase / 3'-nucleotidase: cpdB; 5'/3'-nucleotidase: surE.
3-Hydroxyisovaleryl-CoA <=> 3-Methylcrotonyl-CoA. 3-Hydroxyisovaleryl-CoA <=> 3-Methylcrotonyl-CoA + H2O (R04137, EC 4.2.1.17). Catalysed by enoyl-CoA hydratase: BTHA_881; 3-hydroxyacyl-CoA dehydrogenase / enoyl-CoA hydratase / 3-hydroxybutyryl-CoA epimerase: BTHA_477.
2-Aminoethylphosphonate <=> Phosphonoacetaldehyde. 2-Aminoethylphosphonate + Pyruvate <=> Phosphonoacetaldehyde + L-Alanine (R04152, EC 2.6.1.37). Catalysed by 2-aminoethylphosphonate-pyruvate transaminase: phnW (BTHA_5419), BTHA_5551.
Globoside <=> alpha-D-Galactosyl-(1->4)-beta-D-galactosyl-(1->4)-beta-D-glucosyl-(1<->1)-ceramide. alpha-D-Galactosyl-(1->4)-beta-D-galactosyl-(1->4)-beta-D-glucosyl-(1<->1)-ceramide + N-Acetyl-D-galactosamine <=> Globoside + H2O (R04184, EC 3.2.1.52). Catalysed by hexosaminidase: chb.
(2S,3S)-3-Hydroxy-2-methylbutanoyl-CoA <=> 2-Methylacetoacetyl-CoA. (2S,3S)-3-Hydroxy-2-methylbutanoyl-CoA + NAD+ <=> 2-Methylacetoacetyl-CoA + NADH + H+ (R04203, EC 1.1.1.35). Catalysed by 3-hydroxyacyl-CoA dehydrogenase / enoyl-CoA hydratase / 3-hydroxybutyryl-CoA epimerase: BTHA_477.
(2S,3S)-3-Hydroxy-2-methylbutanoyl-CoA <=> 2-Methylbut-2-enoyl-CoA. (2S,3S)-3-Hydroxy-2-methylbutanoyl-CoA <=> 2-Methylbut-2-enoyl-CoA + H2O (R04204, EC 4.2.1.17). Catalysed by enoyl-CoA hydratase: BTHA_881; 3-hydroxyacyl-CoA dehydrogenase / enoyl-CoA hydratase / 3-hydroxybutyryl-CoA epimerase: BTHA_477.
O-1-Alk-1-enyl-2-acyl-sn-glycero-3-phosphoethanolamine <=> 1-Alkenyl-2-acylglycerol. O-1-Alk-1-enyl-2-acyl-sn-glycero-3-phosphoethanolamine + H2O <=> 1-Alkenyl-2-acylglycerol + Ethanolamine phosphate (R07381, EC 3.1.4.3). Catalysed by phospholipase C: BTHA_115, BTHA_4042, BTHA_5012.
N-Acetyl-D-galactosaminyl-(N-acetylneuraminyl)-D-galactosyl-D-glucosylceramide <=> GM3. N-Acetyl-D-galactosaminyl-(N-acetylneuraminyl)-D-galactosyl-D-glucosylceramide + H2O <=> GM3 + N-Acetyl-D-galactosamine (R04586, EC 3.2.1.52). Catalysed by hexosaminidase: chb.
3-(3-Hydroxyphenyl)propanoic acid <=> 3-(2,3-Dihydroxyphenyl)propanoate. 3-(3-Hydroxyphenyl)propanoic acid + Oxygen + NADH + H+ <=> 3-(2,3-Dihydroxyphenyl)propanoate + H2O + NAD+ (R06786, EC 1.14.13.127). Catalysed by 3-(3-hydroxy-phenyl)propionate hydroxylase: BTHA_1179.
Phenylpropanoate <=> cis-3-(Carboxy-ethyl)-3,5-cyclo-hexadiene-1,2-diol. Phenylpropanoate + Oxygen + NADH + H+ <=> cis-3-(Carboxy-ethyl)-3,5-cyclo-hexadiene-1,2-diol + NAD+ (R06782, EC 1.14.12.19). Catalysed by 3-phenylpropionate/trans-cinnamate dioxygenase ferredoxin reductase component: BTHA_3699; 3-phenylpropionate/trans-cinnamate dioxygenase ferredoxin component: BTHA_3687.
5-Hydroxyindoleacetaldehyde <=> 5-Hydroxyindoleacetate. 5-Hydroxyindoleacetaldehyde + NAD+ + H2O <=> 5-Hydroxyindoleacetate + H+ + NADH (R04903, EC 1.2.1.3). Catalysed by aldehyde dehydrogenase (NAD+): BTHA_2101, BTHA_3032.
L-Selenocystathionine <=> Selenohomocysteine. L-Selenocystathionine + H2O <=> Selenohomocysteine + Ammonia + Pyruvate (R04941, EC 4.4.1.13). Catalysed by cysteine-S-conjugate beta-lyase: metC.
Selenohomocysteine <=> L-Selenomethionine. Selenohomocysteine + 5-Methyltetrahydropteroyltri-L-glutamate <=> L-Selenomethionine + Tetrahydropteroyltri-L-glutamate (R09365, EC 2.1.1.13, 2.1.1.14). Catalysed by 5-methyltetrahydrofolate--homocysteine methyltransferase: BTHA_75, metH; 5-methyltetrahydropteroyltriglutamate--homocysteine methyltransferase: metE.
L-Selenomethionine <=> Methaneselenol. L-Selenomethionine + H2O <=> Methaneselenol + Ammonia + 2-Oxobutanoate (R04770, EC 4.4.1.11). Catalysed by methionine-gamma-lyase: BTHA_3706.
L-Selenomethionine <=> Selenomethionyl-tRNA(Met). ATP + L-Selenomethionine + tRNA(Met) <=> AMP + Diphosphate + Selenomethionyl-tRNA(Met) (R04773, EC 6.1.1.10). Catalysed by methionyl-tRNA synthetase: metG (BTHA_3053).
GA2 <=> Lactosylceramide. GA2 + H2O <=> Lactosylceramide + N-Acetyl-D-galactosamine (R03492, EC 3.2.1.52). Catalysed by hexosaminidase: chb.
2',3'-Cyclic GMP <=> Guanosine 3'-phosphate. 2',3'-Cyclic GMP + H2O <=> Guanosine 3'-phosphate (R05135, EC 3.1.4.16). Catalysed by 2',3'-cyclic-nucleotide 2'-phosphodiesterase / 3'-nucleotidase: cpdB.
Guanosine 3'-phosphate <=> Guanosine. Guanosine 3'-phosphate + H2O <=> Guanosine + Orthophosphate (R02148, EC 3.1.3.6). Catalysed by 2',3'-cyclic-nucleotide 2'-phosphodiesterase / 3'-nucleotidase: cpdB; 5'/3'-nucleotidase: surE.
trans-3-Chloroacrylic acid <=> trans-3-Chloroallyl aldehyde. trans-3-Chloroallyl aldehyde + H2O <=> trans-3-Chloroacrylic acid + 2 H+ (R05237, EC 1.2.1.3). Catalysed by aldehyde dehydrogenase (NAD+): BTHA_2101, BTHA_3032.
trans-3-Chloroallyl aldehyde <=> trans-3-Chloro-2-propene-1-ol. trans-3-Chloro-2-propene-1-ol + NAD+ <=> trans-3-Chloroallyl aldehyde + NADH + H+ (R05233, EC 1.1.1.1). Catalysed by S-(hydroxymethyl)glutathione dehydrogenase / alcohol dehydrogenase: BTHA_3235; alcohol dehydrogenase: BTHA_2167.
cis-3-Chloroacrylic acid <=> cis-3-Chloroallyl aldehyde. cis-3-Chloroallyl aldehyde + H2O <=> cis-3-Chloroacrylic acid + 2 H+ (R05238, EC 1.2.1.3). Catalysed by aldehyde dehydrogenase (NAD+): BTHA_2101, BTHA_3032.
cis-3-Chloroallyl aldehyde <=> cis-3-Chloro-2-propene-1-ol. cis-3-Chloro-2-propene-1-ol + NAD+ <=> cis-3-Chloroallyl aldehyde + NADH + H+ (R05234, EC 1.1.1.1). Catalysed by S-(hydroxymethyl)glutathione dehydrogenase / alcohol dehydrogenase: BTHA_3235; alcohol dehydrogenase: BTHA_2167.
Chloroacetic acid <=> Chloroacetaldehyde. Chloroacetaldehyde + NAD+ + H2O <=> Chloroacetic acid + NADH + H+ (R05286, EC 1.2.1.3). Catalysed by aldehyde dehydrogenase (NAD+): BTHA_2101, BTHA_3032.
Chloroacetic acid <=> Glycolate. Chloroacetic acid + H2O <=> Glycolate + Hydrochloric acid (R05287, EC 3.8.1.2, 3.8.1.3). Catalysed by 2-haloacid dehalogenase: dehII (BTHA_1834), dehII (BTHA_4585), BTHA_853; haloacetate dehalogenase: BTHA_124.
Biuret <=> Urea-1-carboxylate. Biuret + H2O <=> Urea-1-carboxylate + Ammonia (R05563, EC 3.5.1.84). Catalysed by biuret amidohydrolase: BTHA_4626.
D-Arabitol <=> D-Xylulose. D-Arabitol + NAD+ <=> D-Xylulose + NADH + H+ (R05604, EC 1.1.1.11). Catalysed by D-arabinitol 4-dehydrogenase: BTHA_3218.
D-Galactarate <=> 5-Dehydro-4-deoxy-D-glucarate. D-Galactarate <=> 5-Dehydro-4-deoxy-D-glucarate + H2O (R05608, EC 4.2.1.42). Catalysed by galactarate dehydratase: garD (BTHA_242).
Cobalt-precorrin 3 <=> Cobalt-precorrin 4. Cobalt-precorrin 3 + S-Adenosyl-L-methionine <=> Cobalt-precorrin 4 + S-Adenosyl-L-homocysteine (R05809, EC 2.1.1.131). Catalysed by cobalt-precorrin 5A hydrolase / cobalt-factor III methyltransferase / precorrin-3B C17-methyltransferase: cobJ.
L-Allothreonine <=> Glycine. L-Allothreonine <=> Glycine + Acetaldehyde (R06171, EC 4.1.2.48). Catalysed by threonine aldolase: BTHA_5325.
(R,R)-Tartaric acid <=> 2-Hydroxy-3-oxosuccinate. (R,R)-Tartaric acid + NAD+ <=> 2-Hydroxy-3-oxosuccinate + NADH + H+ (R06180, EC 1.1.1.93). Catalysed by tartrate dehydrogenase/decarboxylase / D-malate dehydrogenase: BTHA_5081.
15(S)-HPETE <=> Arachidonate. Arachidonate + Oxygen <=> 15(S)-HPETE (R01593, EC 1.13.11.33). Catalysed by arachidonate 15-lipoxygenase: lox (BTHA_2232).
2-Fluorobenzoate <=> 2-Fluorocyclohexadiene-cis,cis-1,2-diol-1-carboxylate. 2-Fluorobenzoate + NADH + H+ + Oxygen <=> 2-Fluorocyclohexadiene-cis,cis-1,2-diol-1-carboxylate + NAD+ (R08100, EC 1.14.12.10). Catalysed by benzoate/toluate 1,2-dioxygenase subunit alpha: benA; benzoate/toluate 1,2-dioxygenase subunit beta: benB; benzoate/toluate 1,2-dioxygenase reductase component: benC.
3-Fluorobenzoate <=> 5-Fluorocyclohexadiene-cis,cis-1,2-diol-1-carboxylate. 3-Fluorobenzoate + NADH + H+ + Oxygen <=> 5-Fluorocyclohexadiene-cis,cis-1,2-diol-1-carboxylate + NAD+ (R08109, EC 1.14.12.10). Catalysed by benzoate/toluate 1,2-dioxygenase subunit alpha: benA; benzoate/toluate 1,2-dioxygenase subunit beta: benB; benzoate/toluate 1,2-dioxygenase reductase component: benC.
5-Fluorocyclohexadiene-cis,cis-1,2-diol-1-carboxylate <=> 4-Fluorocatechol. 5-Fluorocyclohexadiene-cis,cis-1,2-diol-1-carboxylate + NAD+ <=> 4-Fluorocatechol + NADH + CO2 + H+ (R08112, EC 1.3.1.25). Catalysed by dihydroxycyclohexadiene carboxylate dehydrogenase: BTHA_4621.
4-Fluorocatechol <=> 3-Fluoro-cis,cis-muconate. 4-Fluorocatechol + Oxygen <=> 3-Fluoro-cis,cis-muconate (R08115, EC 1.13.11.1). Catalysed by catechol 1,2-dioxygenase: catA.
3-Fluoro-cis,cis-muconate <=> 4-Fluoromuconolactone (R08116, EC 5.5.1.1). Catalysed by muconate cycloisomerase: catB.
4-Fluorobenzoate <=> 4-Fluorocyclohexadiene-cis,cis-1,2-diol-1-carboxylate. 4-Fluorobenzoate + NADH + H+ + Oxygen <=> 4-Fluorocyclohexadiene-cis,cis-1,2-diol-1-carboxylate + NAD+ (R08110, EC 1.14.12.10). Catalysed by benzoate/toluate 1,2-dioxygenase subunit alpha: benA; benzoate/toluate 1,2-dioxygenase subunit beta: benB; benzoate/toluate 1,2-dioxygenase reductase component: benC.
4-Fluorocyclohexadiene-cis,cis-1,2-diol-1-carboxylate <=> 4-Fluorocatechol. 4-Fluorocyclohexadiene-cis,cis-1,2-diol-1-carboxylate + NAD+ <=> 4-Fluorocatechol + NADH + CO2 + H+ (R08113, EC 1.3.1.25). Catalysed by dihydroxycyclohexadiene carboxylate dehydrogenase: BTHA_4621.
FADH2 <=> FAD. FADH2 + NAD+ <=> FAD + NADH + H+ (R09748, EC 1.5.1.36). Catalysed by flavin reductase (NADH): hpaC.
Reduced riboflavin <=> Riboflavin. Reduced riboflavin + NAD+ <=> Riboflavin + NADH + H+ (R09750, EC 1.5.1.36). Catalysed by flavin reductase (NADH): hpaC.
scyllo-Inositol <=> 2,4,6/3,5-Pentahydroxycyclohexanone. scyllo-Inositol + NADP+ <=> 2,4,6/3,5-Pentahydroxycyclohexanone + NADPH + H+ (R09954, EC 1.1.1.-). Catalysed by scyllo-inositol 2-dehydrogenase (NADP+): BTHA_2389.
Linamarin <=> Acetone cyanohydrin. Linamarin + H2O <=> Acetone cyanohydrin + beta-D-Glucose (R10040, EC 3.2.1.21). Catalysed by beta-glucosidase: BTHA_4371.
2-Dehydro-3-deoxy-L-fuconate <=> 2,4-Diketo-3-deoxy-L-fuconate. 2-Dehydro-3-deoxy-L-fuconate + NAD+ <=> 2,4-Diketo-3-deoxy-L-fuconate + NADH + H+ (R10690, EC 1.1.1.434). Catalysed by 2-dehydro-3-deoxy-L-fuconate 4-dehydrogenase: BTHA_3592.
Propan-2-ol <=> Acetone. Propan-2-ol + NAD+ <=> Acetone + NADH + H+ (R10703, EC 1.1.1.-). Catalysed by alcohol dehydrogenase: BTHA_3631.
L-Allothreonine <=> L-2-Amino-3-oxobutanoic acid. L-Allothreonine + NADP+ <=> L-2-Amino-3-oxobutanoic acid + NADPH + H+ (R10851, EC 1.1.1.381). Catalysed by 3-hydroxy acid dehydrogenase / malonic semialdehyde reductase: ydfG.
(S)-2-Aminobutanoate <=> 2-Oxobutanoate. (S)-2-Aminobutanoate + 2-Oxoglutarate <=> 2-Oxobutanoate + L-Glutamate (R10991, EC 2.6.1.42). Catalysed by branched-chain amino acid aminotransferase: ilvE.
(S)-2-Aminobutanoate <=> gamma-L-Glutamyl-L-2-aminobutyrate. ATP + L-Glutamate + (S)-2-Aminobutanoate <=> ADP + Orthophosphate + gamma-L-Glutamyl-L-2-aminobutyrate (R10993, EC 6.3.2.2). Catalysed by glutamate---cysteine ligase: gshA.
gamma-L-Glutamyl-L-2-aminobutyrate <=> Ophthalmate. ATP + gamma-L-Glutamyl-L-2-aminobutyrate + Glycine <=> ADP + Orthophosphate + Ophthalmate (R10994, EC 6.3.2.3). Catalysed by glutathione synthase: gshB.
H. pylori KDO2-lipid IVA <=> Stearoyl-KDO2-lipid IVA. Octadecanoyl-[acyl-carrier protein] + H. pylori KDO2-lipid IVA <=> Stearoyl-KDO2-lipid IVA + Acyl-carrier protein (R12193, EC 2.3.1.-). Catalysed by Kdo2-lipid IVA lauroyltransferase/acyltransferase: BTHA_259.
Acyl-[acyl-carrier protein] <=> Acyl phosphate. Acyl-[acyl-carrier protein] + Orthophosphate <=> Acyl phosphate + Acyl-carrier protein (R12240, EC 2.3.1.274). Catalysed by phosphate acyltransferase: plsX (BTHA_1501).
Daidzin <=> Daidzein. Daidzin + H2O <=> Daidzein + beta-D-Glucose (R13051, EC 3.2.1.21). Catalysed by beta-glucosidase: BTHA_4371.
beta-L-Fucopyranose <=> L-Fucono-1,5-lactone. beta-L-Fucopyranose + NADP+ <=> L-Fucono-1,5-lactone + NADPH + H+ (R13105, EC 1.1.1.435). Catalysed by L-fucose dehydrogenase: BTHA_3594.
Acyl-[acyl-carrier protein] + Malonyl-[acyl-carrier protein] <=> 3-Oxoacyl-[acyl-carrier protein] + CO2 + Acyl-carrier protein (R02768, EC 2.3.1.179). Catalysed by 3-oxoacyl-[acyl-carrier-protein] synthase II: fabF.

## Other genes on the map
BTHA_3578: cytochrome c oxidase cbb3-type subunit I [K00404; EC 7.1.1.9]
BTHA_3577: cytochrome c oxidase cbb3-type subunit II [K00405]
petA (BTHA_767): ubiquinol-cytochrome c reductase iron-sulfur subunit [K00411; EC 7.1.1.8]
BTHA_768: ubiquinol-cytochrome c reductase cytochrome b subunit [K00412]
BTHA_769: ubiquinol-cytochrome c reductase cytochrome c1 subunit [K00413]
BTHA_3836: H+-transporting ATPase [K01535; EC 7.1.2.1]
atpB (BTHA_385): F-type H+-transporting ATPase subunit a [K02108]
BTHA_4666: F-type H+-transporting ATPase subunit a [K02108]
atpF (BTHA_383): F-type H+-transporting ATPase subunit b [K02109]
BTHA_4664: F-type H+-transporting ATPase subunit b [K02109]
atpE (BTHA_384): F-type H+-transporting ATPase subunit c [K02110]
atpE (BTHA_4665): F-type H+-transporting ATPase subunit c [K02110]
atpA (BTHA_381): F-type H+/Na+-transporting ATPase subunit alpha [K02111; EC 7.1.2.2, 7.2.2.1]
atpA (BTHA_4663): F-type H+/Na+-transporting ATPase subunit alpha [K02111; EC 7.1.2.2, 7.2.2.1]
atpD (BTHA_379): F-type H+/Na+-transporting ATPase subunit beta [K02112; EC 7.1.2.2, 7.2.2.1]
atpD (BTHA_4670): F-type H+/Na+-transporting ATPase subunit beta [K02112; EC 7.1.2.2, 7.2.2.1]
atpH (BTHA_382): F-type H+-transporting ATPase subunit delta [K02113]
atpC (BTHA_378): F-type H+-transporting ATPase subunit epsilon [K02114]
BTHA_4669: F-type H+-transporting ATPase subunit epsilon [K02114]
atpG (BTHA_380): F-type H+-transporting ATPase subunit gamma [K02115]
BTHA_4662: F-type H+-transporting ATPase subunit gamma [K02115]
BTHA_5: cytochrome c oxidase assembly protein subunit 11 [K02258]
BTHA_2794: cytochrome c oxidase subunit I [K02274; EC 7.1.1.9]
ctaD (BTHA_6): cytochrome c oxidase subunit I [K02274; EC 7.1.1.9]
BTHA_3: cytochrome c oxidase subunit III [K02276; EC 7.1.1.9]
cyoC (BTHA_1581): cytochrome o ubiquinol oxidase subunit III [K02299]
cyoC (BTHA_4611): cytochrome o ubiquinol oxidase subunit III [K02299]
cyoD (BTHA_1580): cytochrome o ubiquinol oxidase subunit IV [K02300]
cyoD (BTHA_4610): cytochrome o ubiquinol oxidase subunit IV [K02300]
rfaC (BTHA_1256): lipopolysaccharide heptosyltransferase I [K02841; EC 2.4.99.23]
rfaC (BTHA_1360): lipopolysaccharide heptosyltransferase I [K02841; EC 2.4.99.23]
rfaF (BTHA_3263): lipopolysaccharide heptosyltransferase II [K02843; EC 2.4.99.24]
rfaQ (BTHA_2923): putative lipopolysaccharide heptosyltransferase III [K02849; EC 2.4.99.25]
BTHA_3954: penicillin binding transpeptidase domain protein [K03587; EC 3.4.16.4]
BTHA_900: penicillin binding transpeptidase domain protein [K03587; EC 3.4.16.4]
mtgA (BTHA_958): monofunctional biosynthetic peptidoglycan transglycosylase [K03814; EC 2.4.99.28]
BTHA_4484: NADH:quinone reductase (non-electrogenic) [K03885; EC 1.6.5.9]
BTHA_1920: penicillin-binding , 1A family protein [K05366; EC 2.4.99.28, 3.4.16.4]
BTHA_5145: penicillin binding transpeptidase domain protein [K05366; EC 2.4.99.28, 3.4.16.4]
BTHA_5326: penicillin-binding , 1A family protein [K05366; EC 2.4.99.28, 3.4.16.4]
BTHA_716: penicillin-binding , 1A family protein [K05366; EC 2.4.99.28, 3.4.16.4]
pbpC (BTHA_3612): penicillin-binding protein 1C [K05367; EC 2.4.99.28]
mrdA (BTHA_288): penicillin-binding protein 2 [K05515; EC 3.4.16.4]
BTHA_53: D-alanyl-D-alanine carboxypeptidase family protein [K07258; EC 3.4.16.4]
dacB (BTHA_3249): D-alanyl-D-alanine carboxypeptidase/D-alanyl-D-alanine-endopeptidase [K07259; EC 3.4.16.4, 3.4.21.-]
cyt (BTHA_3082): cytochrome c [K08738]
BTHA_4635: cytochrome c [K08738]
pH_c-552 (BTHA_615): cytochrome c [K08738]
BTHA_2295: L-ornithine N5-monooxygenase [K10531; EC 1.14.13.195, 1.14.13.196]
BTHA_5528: 2-aminobenzoylacetyl-CoA thioesterase [K20257; EC 3.1.2.32]
BTHA_1601: 2-(all-trans-polyprenyl)phenol 6-hydroxylase (prephenate) accessory factor UbiT [K24843]

## Modules complete in this genome
Valine/isoleucine biosynthesis, pyruvate => valine / 2-oxobutanoate => isoleucine (M00019)
Serine biosynthesis, glycerate-3P => serine (M00020)
Shikimate pathway, phosphoenolpyruvate + erythrose-4P => chorismate (M00022)
Tryptophan biosynthesis, chorismate => tryptophan (M00023)
Phenylalanine biosynthesis, chorismate => phenylpyruvate => phenylalanine (M00024)
Tetrahydrofolate biosynthesis, GTP => THF (M00126)
Histidine biosynthesis, PRPP => histidine (M00026)
Ornithine biosynthesis, glutamate => ornithine (M00028)
De novo purine biosynthesis, PRPP + glutamine => IMP (M00048)
Adenine ribonucleotide biosynthesis, IMP => ADP,ATP (M00049)
Guanine ribonucleotide biosynthesis, IMP => GDP,GTP (M00050)
Pyrimidine ribonucleotide biosynthesis, UMP => UDP/UTP,CDP/CTP (M00052)
Deoxyribonucleotide biosynthesis, ADP/GDP/CDP/UDP => dATP/dGTP/dCTP/dUTP (M00053)
Leucine degradation, leucine => acetoacetate + acetyl-CoA (M00036)
beta-Oxidation, acyl-CoA synthesis (M00086)
CMP-KDO biosynthesis, ribulose-5P => CMP-KDO (M00063)
ADP-LDmanHep biosynthesis, sedoheptulose-7P => ADP-LDmanHep (M00064)
Tyrosine degradation, tyrosine => homogentisate (M00044)
Histidine degradation, histidine => N-formiminoglutamate => glutamate (M00045)
NADH:quinone oxidoreductase, prokaryotes (M00144)
Succinate dehydrogenase, prokaryotes (M00149)
Citrate cycle, first carbon oxidation, oxaloacetate => 2-oxoglutarate (M00010)
Citrate cycle, second carbon oxidation, 2-oxoglutarate => oxaloacetate (M00011)
Glyoxylate cycle (M00012)
Glycolysis, core module involving three-carbon compounds (M00002)
Gluconeogenesis, oxaloacetate => fructose-6P (M00003)
PRPP biosynthesis, ribose-5P => PRPP (M00005)
Pentose phosphate pathway, oxidative phase, glucose-6P => ribulose-5P (M00006)
Glycolysis (Embden-Meyerhof pathway), glucose => pyruvate (M00001)
NAD biosynthesis, aspartate => quinolinate => NAD (M00115)
Ubiquinone biosynthesis, prokaryotes, chorismate (+ polyprenyl-PP) => ubiquinol (M00117)
Glutathione biosynthesis, glutamate => glutathione (M00118)
Pantothenate biosynthesis, valine/L-aspartate => pantothenate (M00119)
Pentose phosphate pathway, non-oxidative phase, fructose-6P => ribose-5P (M00007)
Entner-Doudoroff pathway, glucose-6P => glyceraldehyde-3P + pyruvate (M00008)
Citrate cycle (TCA cycle, Krebs cycle) (M00009)
Proline biosynthesis, glutamate => proline (M00015)
Lysine biosynthesis, succinyl-DAP pathway, aspartate => lysine (M00016)
Threonine biosynthesis, aspartate => homoserine => threonine (M00018)
Coenzyme A biosynthesis, pantothenate => CoA (M00120)
Heme biosynthesis, plants and bacteria, glutamate => heme (M00121)
Cobalamin biosynthesis, cobyrinate a,c-diamide => cobalamin (M00122)
Biotin biosynthesis, pimeloyl-ACP/CoA => biotin (M00123)
Acylglycerol degradation (M00098)
Assimilatory sulfate reduction, sulfate => H2S (M00176)
Homoprotocatechuate degradation, homoprotocatechuate => 2-oxohept-3-enedioate (M00533)
Cytochrome bc1 complex respiratory unit (M00151)
Cytochrome c oxidase, prokaryotes (M00155)
UDP-Glc biosynthesis, Glc => UDP-Glc (M00549)
Galactonate degradation, De Ley-Doudoroff pathway, galactonate => glycerate-3P (M00552)
Betaine biosynthesis, choline => betaine (M00555)
Glycine cleavage system (M00621)
Cytochrome o ubiquinol oxidase (M00417)
Assimilatory nitrate reduction, nitrate => ammonia (M00531)
Dissimilatory nitrate reduction, nitrate => ammonia (M00530)
Benzoate degradation, benzoate => catechol / methylbenzoate => methylcatechol (M00551)
Anthranilate degradation, anthranilate => catechol (M00637)
Catechol ortho-cleavage, catechol => 3-oxoadipate (M00568)
Isoleucine biosynthesis, threonine => 2-oxobutanoate => isoleucine (M00570)
F-type ATPase, prokaryotes and chloroplasts (M00157)
Phosphate acetyltransferase-acetate kinase pathway, acetyl-CoA => acetate (M00579)
Leucine biosynthesis, 2-oxoisovalerate => 2-oxoisocaproate (M00432)
Fatty acid biosynthesis, initiation (M00082)
Fatty acid biosynthesis, elongation (M00083)
CAM (Crassulacean acid metabolism), dark (M00168)
Pyruvate oxidation, pyruvate => acetyl-CoA (M00307)
beta-Oxidation (M00087)
Phosphatidylcholine (PC) biosynthesis, PE => PC (M00091)
Phosphatidylethanolamine (PE) biosynthesis, PA => PS => PE (M00093)
Arginine biosynthesis, ornithine => arginine (M00844)
dTDP-L-Rha biosynthesis, Glc-1P => dTDP-L-Rha (M00793)
Arginine succinyltransferase pathway, arginine => glutamate (M00879)
Lipoic acid biosynthesis, plants and bacteria, octanoyl-ACP => dihydrolipoyl-E2/H (M00881)
Pyrimidine deoxyribonucleotide biosynthesis, UDP => dTTP (M00938)
Betaine degradation, bacteria, betaine => pyruvate (M00975)
Proline degradation, proline => glutamate (M00970)
Guanine ribonucleotide degradation, GMP => Urate (M00959)
UDP-GlcNAc biosynthesis, prokaryotes, Fru-6P => UDP-GlcNAc (M00909)
Adenine ribonucleotide degradation, AMP => Urate (M00958)
Thiamine salvage pathway, HMP/HET => TMP (M00899)
Ubiquinone biosynthesis, O2-independent, prokaryotes, chorismate (+ polyprenyl-PP) => ubiquinol (M00989)
UDP-MurNAc biosynthesis, Fru-6P => UDP-MurNAc (M00995)
PreQ1 biosynthesis, GTP => 7-Aminomethyl-7-deazaguanine (M00988)
GDP-D-Rha4N biosynthesis, Fru-6P => GDP-D-Rha4N (M01006)
UDP-MurNAc biosynthesis, anhMurNAc => UDP-MurNAc (M00996)
Methylcitrate cycle (M00982)
GDP-Man biosynthesis, Fru-6P => GDP-Man (M01000)
GDP-6-deoxy-Tal biosynthesis, GDP-Man => GDP-6-deoxy-Tal (M01019)

## Related pathways
Glycolysis / Gluconeogenesis; Citrate cycle (TCA cycle); Pentose phosphate pathway; Pentose and glucuronate interconversions; Fructose and mannose metabolism; Galactose metabolism; Ascorbate and aldarate metabolism; Fatty acid biosynthesis; Fatty acid degradation; Steroid biosynthesis; Ubiquinone and other terpenoid-quinone biosynthesis; Oxidative phosphorylation; Arginine biosynthesis; Purine metabolism; Pyrimidine metabolism; Alanine, aspartate and glutamate metabolism; Glycine, serine and threonine metabolism; Monobactam biosynthesis; Cysteine and methionine metabolism; Valine, leucine and isoleucine degradation; Valine, leucine and isoleucine biosynthesis; Lysine biosynthesis; Lysine degradation; Penicillin and cephalosporin biosynthesis; Arginine and proline metabolism; Carbapenem biosynthesis; Histidine metabolism; Tyrosine metabolism; Phenylalanine metabolism; Chlorocyclohexane and chlorobenzene degradation; Benzoate degradation; Fluorobenzoate degradation; Tryptophan metabolism; Phenylalanine, tyrosine and tryptophan biosynthesis; Novobiocin biosynthesis; Phenazine biosynthesis; beta-Alanine metabolism; Taurine and hypotaurine metabolism; Phosphonate and phosphinate metabolism; Selenocompound metabolism; Cyanoamino acid metabolism; D-Amino acid metabolism; Glutathione metabolism; Starch and sucrose metabolism; Other glycan degradation; Amino sugar and nucleotide sugar metabolism; Streptomycin biosynthesis; Polyketide sugar unit biosynthesis; Acarbose and validamycin biosynthesis; Lipopolysaccharide biosynthesis; O-Antigen nucleotide sugar biosynthesis; Exopolysaccharide biosynthesis; Peptidoglycan biosynthesis; Teichoic acid biosynthesis; Glycerolipid metabolism; Inositol phosphate metabolism; Glycerophospholipid metabolism; alpha-Linolenic acid metabolism; Sphingolipid metabolism; Pyruvate metabolism; Dioxin degradation; Xylene degradation; Toluene degradation; Chloroalkane and chloroalkene degradation; Naphthalene degradation; Aminobenzoate degradation; Glyoxylate and dicarboxylate metabolism; Nitrotoluene degradation; Propanoate metabolism; Styrene degradation; Butanoate metabolism; C5-Branched dibasic acid metabolism; One carbon pool by folate; Methane metabolism; Carbon fixation by Calvin cycle; Other carbon fixation pathways; Thiamine metabolism; Riboflavin metabolism; Vitamin B6 metabolism; Nicotinate and nicotinamide metabolism; Pantothenate and CoA biosynthesis; Biotin metabolism; Lipoic acid metabolism; Folate biosynthesis; Atrazine degradation; Porphyrin metabolism; Terpenoid backbone biosynthesis; Limonene degradation; Carotenoid biosynthesis; Pinene, camphor and geraniol degradation; Sesquiterpenoid and triterpenoid biosynthesis; Nitrogen metabolism; Sulfur metabolism; Caprolactam degradation; Degradation of flavonoids; Biosynthesis of various other secondary metabolites; Biosynthesis of various antibiotics; Biosynthesis of various plant secondary metabolites; Biosynthesis of unsaturated fatty acids; Biosynthesis of siderophore group nonribosomal peptides
